A KEGG organism pathway
Organism: Planococcus shenhongbingii (Prokaryotes > Bacteria > Bacilli > Planococcus)
Projected from a reference pathway through KEGG orthologs, so not all of it need apply to this organism.
Only part of this genome's gene assignments is listed here.

Reaction sequence 1:
1. alpha-D-Glucose => alpha-D-Glucose 6-phosphate. ATP + alpha-D-Glucose <=> ADP + alpha-D-Glucose 6-phosphate (R01786, EC 2.7.1.2). Catalysed by glucokinase: QWY16_04950.
2. alpha-D-Glucose 6-phosphate <=> D-Fructose 6-phosphate (R13199, EC 5.3.1.9). Catalysed by glucose-6-phosphate isomerase: QWY16_14090.
3. D-Fructose 6-phosphate => D-Fructose 1,6-bisphosphate. ATP + D-Fructose 6-phosphate <=> ADP + D-Fructose 1,6-bisphosphate (R00756, EC 2.7.1.11). Catalysed by 6-phosphofructokinase 1: pfkA (QWY16_07245).
4. D-Fructose 1,6-bisphosphate <=> Glycerone phosphate + D-Glyceraldehyde 3-phosphate (R01068, EC 4.1.2.13). Catalysed by fructose-bisphosphate aldolase, class I: QWY16_04505; fructose-bisphosphate aldolase, class II: QWY16_15525, QWY16_19035.
5. Glycerone phosphate <=> D-Glyceraldehyde 3-phosphate. D-Glyceraldehyde 3-phosphate <=> Glycerone phosphate (R01015, EC 5.3.1.1). Catalysed by triosephosphate isomerase (TIM): tpiA (QWY16_06140).
6. D-Glyceraldehyde 3-phosphate <=> 3-Phospho-D-glyceroyl phosphate. D-Glyceraldehyde 3-phosphate + Orthophosphate + NAD+ <=> 3-Phospho-D-glyceroyl phosphate + NADH + H+ (R01061, EC 1.2.1.12, 1.2.1.59). Catalysed by glyceraldehyde 3-phosphate dehydrogenase (phosphorylating): gap (QWY16_06130); glyceraldehyde-3-phosphate dehydrogenase (NAD(P)+) (phosphorylating): QWY16_07310. Alternatively: D-Glyceraldehyde 3-phosphate + Orthophosphate + NADP+ <=> 3-Phospho-D-glyceroyl phosphate + NADPH + H+ (R01063, EC 1.2.1.59). Catalysed by glyceraldehyde-3-phosphate dehydrogenase (NAD(P)+) (phosphorylating): QWY16_07310.
7. 3-Phospho-D-glyceroyl phosphate <=> 3-Phospho-D-glycerate. ATP + 3-Phospho-D-glycerate <=> ADP + 3-Phospho-D-glyceroyl phosphate (R01512, EC 2.7.2.3). Catalysed by phosphoglycerate kinase: QWY16_06135.
8. 3-Phospho-D-glycerate <=> 2-Phospho-D-glycerate. 2-Phospho-D-glycerate <=> 3-Phospho-D-glycerate (R01518, EC 5.4.2.11, 5.4.2.12). Catalysed by 2,3-bisphosphoglycerate-dependent phosphoglycerate mutase: QWY16_00975, QWY16_16675; 2,3-bisphosphoglycerate-independent phosphoglycerate mutase: gpmI (QWY16_06145).
9. 2-Phospho-D-glycerate <=> Phosphoenolpyruvate. 2-Phospho-D-glycerate <=> Phosphoenolpyruvate + H2O (R00658, EC 4.2.1.11). Catalysed by enolase 1/2/3: eno (QWY16_06150).
10. Phosphoenolpyruvate => Pyruvate. ATP + Pyruvate <=> ADP + Phosphoenolpyruvate (R00200, EC 2.7.1.40). Catalysed by pyruvate kinase: pyk (QWY16_07250).

Reaction sequence 2:
1. 2-Oxoglutarate + Enzyme N6-(lipoyl)lysine => [Dihydrolipoyllysine-residue succinyltransferase] S-succinyldihydrolipoyllysine. 2-Oxoglutarate + Thiamin diphosphate <=> 3-Carboxy-1-hydroxypropyl-ThPP + CO2 (R00621, EC 1.2.4.2). Catalysed by 2-oxoglutarate dehydrogenase E1 component: QWY16_11485. Then: 3-Carboxy-1-hydroxypropyl-ThPP + Enzyme N6-(lipoyl)lysine <=> [Dihydrolipoyllysine-residue succinyltransferase] S-succinyldihydrolipoyllysine + Thiamin diphosphate (R03316, EC 1.2.4.2). Catalysed by 2-oxoglutarate dehydrogenase E1 component: QWY16_11485. Alternatively: 2-Oxoglutarate + Enzyme N6-(lipoyl)lysine <=> [Dihydrolipoyllysine-residue succinyltransferase] S-succinyldihydrolipoyllysine + CO2 (R01700, EC 1.2.4.2). Catalysed by 2-oxoglutarate dehydrogenase E1 component: QWY16_11485.
2. [Dihydrolipoyllysine-residue succinyltransferase] S-succinyldihydrolipoyllysine => Succinyl-CoA + Enzyme N6-(dihydrolipoyl)lysine. Succinyl-CoA + Enzyme N6-(dihydrolipoyl)lysine <=> CoA + [Dihydrolipoyllysine-residue succinyltransferase] S-succinyldihydrolipoyllysine (R02570, EC 2.3.1.61). Catalysed by 2-oxoglutarate dehydrogenase E2 component (dihydrolipoamide succinyltransferase): odhB (QWY16_11480).
3. Enzyme N6-(dihydrolipoyl)lysine => Enzyme N6-(lipoyl)lysine. Enzyme N6-(dihydrolipoyl)lysine + NAD+ <=> Enzyme N6-(lipoyl)lysine + NADH + H+ (R07618, EC 1.8.1.4). Catalysed by dihydrolipoyl dehydrogenase: lpdA (QWY16_08670), lpdA (QWY16_12305), lpdA (QWY16_13395).
4. Succinyl-CoA <=> Succinate. ATP + Succinate + CoA <=> ADP + Orthophosphate + Succinyl-CoA (R00405, EC 6.2.1.5). Catalysed by succinyl-CoA synthetase alpha subunit: sucD (QWY16_12795); succinyl-CoA synthetase beta subunit: sucC (QWY16_12800). Alternatively: Succinyl-CoA + Acetate <=> Acetyl-CoA + Succinate (R10343, EC 2.8.3.18). Catalysed by succinyl-CoA:acetate CoA-transferase: QWY16_17190, QWY16_17200.
5. Succinate <=> Fumarate. Quinone + Succinate <=> Hydroquinone + Fumarate (R02164, EC 1.3.5.1). Catalysed by succinate dehydrogenase flavoprotein subunit: sdhA (QWY16_07495); succinate dehydrogenase iron-sulfur subunit: sdhB (QWY16_07500).
6. Fumarate <=> (S)-Malate. (S)-Malate <=> Fumarate + H2O (R01082, EC 4.2.1.2). Catalysed by fumarate hydratase subunit alpha: QWY16_16495; fumarate hydratase subunit beta: QWY16_16490; fumarate hydratase, class II: fumC (QWY16_02135).
7. (S)-Malate => Oxaloacetate. (S)-Malate + NAD+ <=> Oxaloacetate + NADH + H+ (R00342, EC 1.1.1.37). Catalysed by malate dehydrogenase: mdh (QWY16_07270). Alternatively: (S)-Malate + Quinone <=> Oxaloacetate + Hydroquinone (R00361, EC 1.1.5.4). Catalysed by malate dehydrogenase (quinone): QWY16_18985.

Reaction sequence 3:
1. D-Fructose 6-phosphate + D-Glyceraldehyde 3-phosphate <=> D-Erythrose 4-phosphate + D-Xylulose 5-phosphate (R01067, EC 2.2.1.1). Catalysed by transketolase: tkt (QWY16_12430).
2. D-Erythrose 4-phosphate + D-Fructose 6-phosphate <=> Sedoheptulose 7-phosphate + D-Glyceraldehyde 3-phosphate. Sedoheptulose 7-phosphate + D-Glyceraldehyde 3-phosphate <=> D-Erythrose 4-phosphate + D-Fructose 6-phosphate (R08575, EC 2.2.1.2). Catalysed by transaldolase: fsa (QWY16_15520).
3. Sedoheptulose 7-phosphate + D-Glyceraldehyde 3-phosphate <=> D-Ribose 5-phosphate + D-Xylulose 5-phosphate (R01641, EC 2.2.1.1). Catalysed by transketolase: tkt.
4. D-Xylulose 5-phosphate <=> D-Ribulose 5-phosphate. D-Ribulose 5-phosphate <=> D-Xylulose 5-phosphate (R01529, EC 5.1.3.1). Catalysed by ribulose-phosphate 3-epimerase: rpe (QWY16_12930).
5. D-Ribulose 5-phosphate <=> D-Ribose 5-phosphate. D-Ribose 5-phosphate <=> D-Ribulose 5-phosphate (R01056, EC 5.3.1.6). Catalysed by ribose 5-phosphate isomerase B: rpiB (QWY16_15470).

Reaction sequence 4:
1. Acetyl-CoA + Oxaloacetate <=> Citrate. Citrate + CoA <=> Acetyl-CoA + H2O + Oxaloacetate (R00351, EC 2.3.3.1, 2.3.3.5). Catalysed by citrate synthase: QWY16_00905; 2-methylcitrate synthase: citZ (QWY16_07260).
2. Citrate => cis-Aconitate. Citrate <=> cis-Aconitate + H2O (R01325, EC 4.2.1.3). Catalysed by aconitate hydratase A / 2-methylisocitrate dehydratase: acnA (QWY16_08850).
3. cis-Aconitate => Isocitrate. Isocitrate <=> cis-Aconitate + H2O (R01900, EC 4.2.1.3). Catalysed by aconitate hydratase A / 2-methylisocitrate dehydratase: acnA.
4. Isocitrate => Glyoxylate. Isocitrate <=> Succinate + Glyoxylate (R00479, EC 4.1.3.1). Catalysed by isocitrate/methylisocitrate lyase: aceA (QWY16_14180).
5. Acetyl-CoA + Glyoxylate <=> (S)-Malate. (S)-Malate + CoA <=> Acetyl-CoA + H2O + Glyoxylate (R00472, EC 2.3.3.9). Catalysed by malate synthase: aceB (QWY16_14185).
6. (S)-Malate <=> Oxaloacetate. Reaction R00342 (mdh), as in step 7 of reaction sequence 2.

Reaction sequence 5:
1. Glycine + Lipoylprotein <=> [Protein]-S8-aminomethyldihydrolipoyllysine + CO2 (R03425, EC 1.4.4.2). Catalysed by glycine cleavage system P protein (glycine dehydrogenase) subunit 1: gcvPA (QWY16_08525); glycine cleavage system P protein (glycine dehydrogenase) subunit 2: gcvPB (QWY16_08530).
2. [Protein]-S8-aminomethyldihydrolipoyllysine + Tetrahydrofolate <=> Dihydrolipoylprotein + 5,10-Methylenetetrahydrofolate + Ammonia (R04125, EC 2.1.2.10). Catalysed by glycine cleavage system T protein (aminomethyltransferase): gcvT (QWY16_08520).
3. Dihydrolipoylprotein => Lipoylprotein. Dihydrolipoylprotein + NAD+ <=> Lipoylprotein + NADH + H+ (R03815, EC 1.8.1.4). Catalysed by dihydrolipoyl dehydrogenase: lpdA.
4. From the substrate of step 2: Glycine + Tetrahydrofolate => Ammonia + 5,10-Methylenetetrahydrofolate. Glycine + Tetrahydrofolate + NAD+ <=> 5,10-Methylenetetrahydrofolate + Ammonia + CO2 + NADH + H+ (R01221, EC 1.4.1.27). Catalysed by glycine cleavage system P protein (glycine dehydrogenase) subunit 1: gcvPA; glycine cleavage system P protein (glycine dehydrogenase) subunit 2: gcvPB; dihydrolipoyl dehydrogenase: lpdA; glycine cleavage system T protein (aminomethyltransferase): gcvT; glycine cleavage system H protein: gcvH (QWY16_06250).

Reaction sequence 6:
1. Oxaloacetate + Acetyl-CoA <=> Citrate. Reaction R00351 (QWY16_00905, citZ), as in step 1 of reaction sequence 4.
2. Citrate => Isocitrate. Reaction R01325 (acnA), as in step 2 of reaction sequence 4. Then: Reaction R01900 (acnA), as in step 3 of reaction sequence 4. Alternatively: Citrate <=> Isocitrate (R01324, EC 4.2.1.3). Catalysed by aconitate hydratase A / 2-methylisocitrate dehydratase: acnA.
3. Isocitrate => 2-Oxoglutarate. Isocitrate + NADP+ <=> Oxalosuccinate + NADPH + H+ (R01899, EC 1.1.1.42). Catalysed by isocitrate dehydrogenase: icd (QWY16_07265). Then: Oxalosuccinate <=> 2-Oxoglutarate + CO2 (R00268, EC 1.1.1.42). Catalysed by isocitrate dehydrogenase: icd. Alternatively: Isocitrate + NADP+ <=> 2-Oxoglutarate + CO2 + NADPH + H+ (R00267, EC 1.1.1.42). Catalysed by isocitrate dehydrogenase: icd.

Reaction sequence 7:
1. L-Serine => O-Acetyl-L-serine. L-Serine + Acetyl-CoA <=> O-Acetyl-L-serine + CoA (R00586, EC 2.3.1.30). Catalysed by serine O-acetyltransferase: cysE (QWY16_00520).
2. O-Acetyl-L-serine + Hydrogen sulfide => L-Cysteine. O-Acetyl-L-serine + Hydrogen sulfide <=> L-Cysteine + Acetate (R00897, EC 2.5.1.47). Catalysed by cysteine synthase: cysK (QWY16_00360).

Reaction sequence 8 (genes listed for only part of it):
1. CO2 + D-Ribulose 1,5-bisphosphate => 3-Phospho-D-glycerate. Reaction R00024.
2. 3-Phospho-D-glycerate <=> 3-Phospho-D-glyceroyl phosphate. Reaction R01512 (QWY16_06135), as in step 7 of reaction sequence 1.
3. 3-Phospho-D-glyceroyl phosphate <=> D-Glyceraldehyde 3-phosphate. Reaction R01061 (gap, QWY16_07310), as in step 6 of reaction sequence 1. Alternatively: Reaction R01063 (QWY16_07310), as in step 6 of reaction sequence 1.
4. D-Glyceraldehyde 3-phosphate <=> Glycerone phosphate. Reaction R01015 (tpiA), as in step 5 of reaction sequence 1.
5. D-Glyceraldehyde 3-phosphate + Glycerone phosphate <=> D-Fructose 1,6-bisphosphate. Reaction R01068 (QWY16_04505, QWY16_15525, QWY16_19035), as in step 4 of reaction sequence 1.
6. D-Fructose 1,6-bisphosphate => D-Fructose 6-phosphate. D-Fructose 1,6-bisphosphate + H2O <=> D-Fructose 6-phosphate + Orthophosphate (R00762, EC 3.1.3.11). Catalysed by fructose-1,6-bisphosphatase II: glpX (QWY16_15510).
7. D-Fructose 6-phosphate + D-Glyceraldehyde 3-phosphate <=> D-Erythrose 4-phosphate + D-Xylulose 5-phosphate. Reaction R01067 (tkt), as in step 1 of reaction sequence 3.
8. D-Erythrose 4-phosphate + Glycerone phosphate => Sedoheptulose 1,7-bisphosphate. Sedoheptulose 1,7-bisphosphate <=> Glycerone phosphate + D-Erythrose 4-phosphate (R01829, EC 4.1.2.13). Catalysed by fructose-bisphosphate aldolase, class I: QWY16_04505; fructose-bisphosphate aldolase, class II: QWY16_15525, QWY16_19035.
9. From the product of step 7: D-Erythrose 4-phosphate + D-Fructose 6-phosphate <=> Sedoheptulose 7-phosphate + D-Glyceraldehyde 3-phosphate. Reaction R08575 (fsa), as in step 2 of reaction sequence 3.
10. From the product of step 8: Sedoheptulose 1,7-bisphosphate => Sedoheptulose 7-phosphate. Reaction R01845.
11. Sedoheptulose 7-phosphate + D-Glyceraldehyde 3-phosphate <=> D-Ribose 5-phosphate + D-Xylulose 5-phosphate. Reaction R01641 (tkt), as in step 3 of reaction sequence 3.
12. D-Ribose 5-phosphate <=> D-Ribulose 5-phosphate. Reaction R01056 (rpiB), as in step 5 of reaction sequence 3.
13. From the product of step 11: D-Xylulose 5-phosphate <=> D-Ribulose 5-phosphate. Reaction R01529 (rpe), as in step 4 of reaction sequence 3.
14. D-Ribulose 5-phosphate => D-Ribulose 1,5-bisphosphate. Reaction R01523.

Reaction sequence 9 (genes listed for only part of it):
1. beta-D-Glucose 6-phosphate => D-Glucono-1,5-lactone 6-phosphate. beta-D-Glucose 6-phosphate + NADP+ <=> D-Glucono-1,5-lactone 6-phosphate + NADPH + H+ (R02736, EC 1.1.1.363, 1.1.1.49). Catalysed by glucose-6-phosphate 1-dehydrogenase: zwf (QWY16_17595). Alternatively: beta-D-Glucose 6-phosphate + NAD+ <=> D-Glucono-1,5-lactone 6-phosphate + NADH + H+ (R10907, EC 1.1.1.363). Catalysed by glucose-6-phosphate 1-dehydrogenase: zwf.
2. D-Glucono-1,5-lactone 6-phosphate => 6-Phospho-D-gluconate. Reaction R02035.
3. 6-Phospho-D-gluconate => D-Ribulose 5-phosphate. 6-Phospho-D-gluconate + NADP+ <=> D-Ribulose 5-phosphate + CO2 + NADPH + H+ (R01528, EC 1.1.1.44). Catalysed by 6-phosphogluconate dehydrogenase: gndA (QWY16_17600), gnd (QWY16_18570). Alternatively: 6-Phospho-D-gluconate + NAD+ <=> D-Ribulose 5-phosphate + CO2 + NADH + H+ (R10221, EC 1.1.1.343). Catalysed by 6-phosphogluconate dehydrogenase: gndA, gnd.
4. D-Ribulose 5-phosphate <=> D-Xylulose 5-phosphate. Reaction R01529 (rpe), as in step 4 of reaction sequence 3.
5. From the product of step 3: D-Ribulose 5-phosphate <=> D-Ribose 5-phosphate. Reaction R01056 (rpiB), as in step 5 of reaction sequence 3.
6. D-Ribose 5-phosphate + D-Xylulose 5-phosphate <=> Sedoheptulose 7-phosphate + D-Glyceraldehyde 3-phosphate. Reaction R01641 (tkt), as in step 3 of reaction sequence 3.
7. Sedoheptulose 7-phosphate + D-Glyceraldehyde 3-phosphate <=> D-Erythrose 4-phosphate + D-Fructose 6-phosphate. Reaction R08575 (fsa), as in step 2 of reaction sequence 3.
8. D-Erythrose 4-phosphate + D-Xylulose 5-phosphate <=> D-Fructose 6-phosphate + D-Glyceraldehyde 3-phosphate. Reaction R01067 (tkt), as in step 1 of reaction sequence 3.
9. D-Fructose 6-phosphate <=> alpha-D-Glucose 6-phosphate. Reaction R13199 (QWY16_14090), as in step 2 of reaction sequence 1.
10. alpha-D-Glucose 6-phosphate <=> beta-D-Glucose 6-phosphate (R02739, EC 5.3.1.9). Catalysed by glucose-6-phosphate isomerase: QWY16_14090.

Reaction sequence 10 (genes listed for only part of it):
1. D-Gluconic acid => 2-Dehydro-3-deoxy-D-gluconate. Reaction R01538.
2. 2-Dehydro-3-deoxy-D-gluconate => 2-Dehydro-3-deoxy-6-phospho-D-gluconate. ATP + 2-Dehydro-3-deoxy-D-gluconate <=> ADP + 2-Dehydro-3-deoxy-6-phospho-D-gluconate (R01541, EC 2.7.1.45). Catalysed by 2-dehydro-3-deoxygluconokinase: QWY16_03125, QWY16_09645.
3. 2-Dehydro-3-deoxy-6-phospho-D-gluconate <=> D-Glyceraldehyde 3-phosphate + Pyruvate (R05605, EC 4.1.2.14). Catalysed by 2-dehydro-3-deoxyphosphogluconate aldolase / (4S)-4-hydroxy-2-oxoglutarate aldolase: QWY16_03130, eda (QWY16_09650).
4. D-Glyceraldehyde 3-phosphate <=> 3-Phospho-D-glyceroyl phosphate. Reaction R01061 (gap, QWY16_07310), as in step 6 of reaction sequence 1. Alternatively: Reaction R01063 (QWY16_07310), as in step 6 of reaction sequence 1.
5. 3-Phospho-D-glyceroyl phosphate <=> 3-Phospho-D-glycerate. Reaction R01512 (QWY16_06135), as in step 7 of reaction sequence 1.

Reaction sequence 11:
1. Propanoyl-CoA => (S)-Methylmalonyl-CoA. ATP + Propanoyl-CoA + HCO3- <=> ADP + Orthophosphate + (S)-Methylmalonyl-CoA (R01859, EC 6.4.1.3). Catalysed by propionyl-CoA carboxylase beta subunit: QWY16_08725.
2. (S)-Methylmalonyl-CoA => (R)-Methylmalonyl-CoA. (R)-Methylmalonyl-CoA <=> (S)-Methylmalonyl-CoA (R02765, EC 5.1.99.1). Catalysed by methylmalonyl-CoA/ethylmalonyl-CoA epimerase: mce (QWY16_08720).
3. (R)-Methylmalonyl-CoA <=> Succinyl-CoA (R00833, EC 5.4.99.2). Catalysed by methylmalonyl-CoA mutase: QWY16_08690, scpA (QWY16_08695).

Reaction sequence 12 (genes listed for only part of it):
1. 3-Phospho-D-glycerate => 3-Phosphonooxypyruvate. 3-Phospho-D-glycerate + NAD+ <=> 3-Phosphonooxypyruvate + NADH + H+ (R01513, EC 1.1.1.95). Catalysed by D-3-phosphoglycerate dehydrogenase / 2-oxoglutarate reductase: serA (QWY16_16445).
2. 3-Phosphonooxypyruvate => O-Phospho-L-serine. Reaction R04173.
3. O-Phospho-L-serine => L-Serine. O-Phospho-L-serine + H2O <=> L-Serine + Orthophosphate (R00582, EC 3.1.3.3). Catalysed by phosphoserine phosphatase: QWY16_15605; phosphoserine phosphatase: QWY16_16440.

Further reactions:
* Acetyl-CoA => Malonyl-CoA. ATP + Acetyl-CoA + HCO3- <=> ADP + Orthophosphate + Malonyl-CoA (R00742, EC 6.4.1.2). Catalysed by acetyl-CoA carboxylase, biotin carboxylase subunit: accC (QWY16_08575), QWY16_13200; acetyl-CoA carboxylase carboxyl transferase subunit alpha: accA (QWY16_07240); acetyl-CoA carboxylase carboxyl transferase subunit beta: accD (QWY16_07235); acetyl-CoA carboxylase biotin carboxyl carrier protein: accB (QWY16_08570), QWY16_13195.
* 3-Hydroxypropionyl-CoA => Propenoyl-CoA. 3-Hydroxypropionyl-CoA <=> Propenoyl-CoA + H2O (R03045, EC 4.2.1.116). Catalysed by 3-hydroxypropionyl-coenzyme A dehydratase: QWY16_14900.
* Crotonoyl-CoA <=> (S)-3-Hydroxybutanoyl-CoA. (S)-3-Hydroxybutanoyl-CoA <=> Crotonoyl-CoA + H2O (R03026, EC 4.2.1.150). Catalysed by short-chain-enoyl-CoA hydratase: QWY16_05940.
* (S)-3-Hydroxybutanoyl-CoA <=> Acetoacetyl-CoA. (S)-3-Hydroxybutanoyl-CoA + NAD+ <=> Acetoacetyl-CoA + NADH + H+ (R01975, EC 1.1.1.35). Catalysed by 3-hydroxyacyl-CoA dehydrogenase: QWY16_06230.
* Acetoacetyl-CoA <=> Acetyl-CoA. 2 Acetyl-CoA <=> CoA + Acetoacetyl-CoA (R00238, EC 2.3.1.9). Catalysed by acetyl-CoA C-acetyltransferase: QWY16_12400, QWY16_15575, QWY16_18360.
* (R)-3-Hydroxybutanoyl-CoA <=> Crotonoyl-CoA. (R)-3-Hydroxybutanoyl-CoA <=> Crotonoyl-CoA + H2O (R03027, EC 4.2.1.55). Catalysed by 3-hydroxybutyryl-CoA dehydratase: QWY16_07275, QWY16_09850.
* (2S)-Ethylmalonyl-CoA <=> (2R)-Ethylmalonyl-CoA (R09979, EC 5.1.99.1). Catalysed by methylmalonyl-CoA/ethylmalonyl-CoA epimerase: mce.
* Pyruvate => Phosphoenolpyruvate. ATP + Pyruvate + Orthophosphate <=> AMP + Phosphoenolpyruvate + Diphosphate (R00206, EC 2.7.9.1). Catalysed by pyruvate, orthophosphate dikinase: ppdK (QWY16_10615).
* Pyruvate => Oxaloacetate. ATP + Pyruvate + HCO3- <=> ADP + Orthophosphate + Oxaloacetate (R00344, EC 6.4.1.1). Catalysed by pyruvate carboxylase: pyc (QWY16_13315).
* Hydrogen peroxide => Oxygen. 2 Hydrogen peroxide <=> Oxygen + 2 H2O (R00009, EC 1.11.1.6). Catalysed by catalase: katA (QWY16_01415), QWY16_01745, QWY16_17095.
* Glycine => L-Serine. 5,10-Methylenetetrahydrofolate + Glycine + H2O <=> Tetrahydrofolate + L-Serine (R00945, EC 2.1.2.1). Catalysed by glycine hydroxymethyltransferase: glyA (QWY16_15460).
* (S)-Malate <=> Pyruvate. (S)-Malate + NAD+ <=> Pyruvate + CO2 + NADH + H+ (R00214, EC 1.1.1.38). Catalysed by malate dehydrogenase (oxaloacetate-decarboxylating): QWY16_14280.
* Acetate => Acetyl-CoA. ATP + Acetate + CoA <=> AMP + Diphosphate + Acetyl-CoA (R00235, EC 6.2.1.1). Catalysed by acetyl-CoA synthetase: acsA (QWY16_06950), QWY16_07025, acsA (QWY16_09300).
* Formate + Tetrahydrofolate => 10-Formyltetrahydrofolate. Tetrahydrofolate + Formate + ATP <=> ADP + Orthophosphate + 10-Formyltetrahydrofolate (R00943, EC 6.3.4.3). Catalysed by formate--tetrahydrofolate ligase: QWY16_01475.
* 10-Formyltetrahydrofolate => 5,10-Methenyltetrahydrofolate. 5,10-Methenyltetrahydrofolate + H2O <=> 10-Formyltetrahydrofolate + H+ (R01655, EC 3.5.4.9). Catalysed by methylenetetrahydrofolate dehydrogenase (NADP+) / methenyltetrahydrofolate cyclohydrolase: folD (QWY16_08590).
* 5,10-Methenyltetrahydrofolate => 5,10-Methylenetetrahydrofolate. 5,10-Methylenetetrahydrofolate + NADP+ <=> 5,10-Methenyltetrahydrofolate + NADPH (R01220, EC 1.5.1.5). Catalysed by methylenetetrahydrofolate dehydrogenase (NADP+) / methenyltetrahydrofolate cyclohydrolase: folD.
* Propanoyl-CoA => Propenoyl-CoA. Electron-transferring flavoprotein + Propanoyl-CoA <=> Reduced electron-transferring flavoprotein + Propenoyl-CoA (R04432, EC 1.3.8.1). Catalysed by butyryl-CoA dehydrogenase: QWY16_15560.
* 3-Oxopropanoate => Acetyl-CoA. 3-Oxopropanoate + CoA + NAD+ <=> Acetyl-CoA + CO2 + NADH + H+ (R00705, EC 1.2.1.18, 1.2.1.27). Catalysed by malonate-semialdehyde dehydrogenase (acetylating) / methylmalonate-semialdehyde dehydrogenase: QWY16_04350.
* 3-Oxopropanoate => Acetyl-CoA. 3-Oxopropanoate + CoA + NADP+ <=> Acetyl-CoA + CO2 + NADPH + H+ (R00706, EC 1.2.1.18). Catalysed by malonate-semialdehyde dehydrogenase (acetylating) / methylmalonate-semialdehyde dehydrogenase: QWY16_04350.
* Oxaloacetate => Phosphoenolpyruvate. ATP + Oxaloacetate <=> ADP + Phosphoenolpyruvate + CO2 (R00341, EC 4.1.1.49). Catalysed by phosphoenolpyruvate carboxykinase (ATP): pckA (QWY16_06735).
* D-Ribose 5-phosphate <=> 5-Phospho-alpha-D-ribose 1-diphosphate. ATP + D-Ribose 5-phosphate <=> AMP + 5-Phospho-alpha-D-ribose 1-diphosphate (R01049, EC 2.7.6.1). Catalysed by ribose-phosphate pyrophosphokinase: QWY16_00265, QWY16_17540.
* (Z)-But-2-ene-1,2,3-tricarboxylate <=> (2S,3R)-3-Hydroxybutane-1,2,3-tricarboxylate. (2S,3R)-3-Hydroxybutane-1,2,3-tricarboxylate <=> (Z)-But-2-ene-1,2,3-tricarboxylate + H2O (R04425, EC 4.2.1.99). Catalysed by aconitate hydratase A / 2-methylisocitrate dehydratase: acnA.
* Pyruvate => Acetyl-CoA. Pyruvate + CoA + NAD+ <=> Acetyl-CoA + CO2 + NADH + H+ (R00209, EC 1.2.1.104). Catalysed by pyruvate dehydrogenase E1 component subunit alpha: pdhA (QWY16_13410); pyruvate dehydrogenase E1 component subunit beta: QWY16_13405; dihydrolipoyl dehydrogenase: lpdA; pyruvate dehydrogenase E2 component (dihydrolipoyllysine-residue acetyltransferase): QWY16_04785, QWY16_12310, QWY16_13400.
* Butanoyl-CoA => Crotonoyl-CoA. Butanoyl-CoA + FAD <=> FADH2 + Crotonoyl-CoA (R01175, EC 1.3.8.1). Catalysed by butyryl-CoA dehydrogenase: QWY16_15560.
* (S)-3-Hydroxybutanoyl-CoA <=> Acetoacetyl-CoA. (S)-3-Hydroxybutanoyl-CoA + NADP+ <=> Acetoacetyl-CoA + NADPH + H+ (R01976, EC 1.1.1.157). Catalysed by 3-hydroxybutyryl-CoA dehydrogenase: QWY16_01780, QWY16_07610, QWY16_15570.
* 2-Oxoglutarate => Succinyl-CoA. 2-Oxoglutarate + CoA + NAD+ <=> Succinyl-CoA + CO2 + NADH + H+ (R08549, EC 1.2.1.105). Catalysed by 2-oxoglutarate dehydrogenase E1 component: QWY16_11485; dihydrolipoyl dehydrogenase: lpdA; 2-oxoglutarate dehydrogenase E2 component (dihydrolipoamide succinyltransferase): odhB.
* alpha-D-Glucose 6-phosphate <=> beta-D-Fructose 6-phosphate (R02740, EC 5.3.1.9). Catalysed by glucose-6-phosphate isomerase: QWY16_14090.
* L-Serine => Ammonia + Pyruvate. L-Serine <=> Pyruvate + Ammonia (R00220, EC 4.3.1.17, 4.3.1.19). Catalysed by L-serine dehydratase: sdaAA (QWY16_12900), sdaAB (QWY16_12905); threonine dehydratase: ilvA (QWY16_04510), ilvA (QWY16_17105).
* D-Gluconic acid => 6-Phospho-D-gluconate. ATP + D-Gluconic acid <=> ADP + 6-Phospho-D-gluconate (R01737, EC 2.7.1.12). Catalysed by gluconokinase: gntK (QWY16_18565).
* Formaldehyde => Formate. S-(Hydroxymethyl)glutathione + NAD+ <=> S-Formylglutathione + NADH + H+ (R06983, EC 1.1.1.284). Catalysed by S-(hydroxymethyl)glutathione dehydrogenase / alcohol dehydrogenase: QWY16_15955.
* Formamide => Formate + Ammonia. Formamide + H2O <=> Formate + Ammonia (R00524, EC 3.5.1.49). Catalysed by formamidase: QWY16_03980.
* Links beta-D-Glucose and D-Glucono-1,5-lactone. beta-D-Glucose + NAD+ <=> D-Glucono-1,5-lactone + NADH + H+ (R01520, EC 1.1.1.47). Catalysed by glucose 1-dehydrogenase: QWY16_01130.
* D-Glucono-1,5-lactone => D-Gluconic acid. D-Glucono-1,5-lactone + H2O <=> D-Gluconic acid (R01519, EC 3.1.1.17). Catalysed by gluconolactonase: QWY16_10810.
* Links beta-D-Glucose and D-Glucono-1,5-lactone. beta-D-Glucose + NADP+ <=> D-Glucono-1,5-lactone + NADPH + H+ (R01521, EC 1.1.1.47). Catalysed by glucose 1-dehydrogenase: QWY16_01130.

The pathway described above: Carbon metabolism - Planococcus shenhongbingii
KEGG pathway pshe01200
Class: Pathway map

Modules complete in this genome:
* Cysteine biosynthesis, serine => cysteine (M00021)
* Citrate cycle, first carbon oxidation, oxaloacetate => 2-oxoglutarate (M00010)
* Citrate cycle, second carbon oxidation, 2-oxoglutarate => oxaloacetate (M00011)
* Glyoxylate cycle (M00012)
* Glycolysis, core module involving three-carbon compounds (M00002)
* PRPP biosynthesis, ribose-5P => PRPP (M00005)
* Glycolysis (Embden-Meyerhof pathway), glucose => pyruvate (M00001)
* Pentose phosphate pathway, non-oxidative phase, fructose-6P => ribose-5P (M00007)
* Glycine cleavage system (M00621)
* Pyruvate oxidation, pyruvate => acetyl-CoA (M00307)
